pyrimidine ribonucleosides degradation in an organism or community that the file does not name
Subsystem of GCF_000203855.3_ASM20385v3_genomic (zimmmermann-kogadeeva-group/GEMsembler), a genome-scale metabolic model of an organism or community that the file does not name. It holds 3 reactions.

1. Cytidine aminohydrolase, EC 3.5.4.5, 3.5.4.14
   H2O + H+ + Cytidine => NH3 + Uridine  (cytosol)

2. Deoxycytidine aminohydrolase, EC 3.5.4.5, 3.5.4.14
   H2O + H+ + Deoxycytidine => NH3 + Deoxyuridine  (cytosol)

3. 5'-deoxy-5-fluorocytidine aminohydrolase, EC 3.5.4.5, 3.5.4.14
   H2O + H+ + 5'-Deoxy-5-fluorocytidine => NH3 + Doxifluridine  (cytosol)